CMP phosphorylation in an organism or community that the file does not name
Subsystem of Rectum.out.p_ctg.gfa.seq.fa.len.linear.fa.bin.313 (ParkinsonLab/ChickenGIT_modeling), a genome-scale metabolic model of an organism or community that the file does not name. It holds 14 reactions and 2 genes.

1. ATP:2'-deoxy-5-hydroxymethylcytidine-5'-diphosphate phosphotransferase (rxn00107_c0), EC 2.7.4.6
   ATP + 2'-Deoxy-5-hydroxymethylcytidine-5'-diphosphate ⇌ ADP + 2'-Deoxy-5-hydroxymethylcytidine-5'-triphosphate  (cytosol)
   KEGG R00139; MetaNetX MNXR106405

2. ATP:UDP phosphotransferase (rxn00117_c0), EC 2.7.4.6
   ATP + UDP ⇌ ADP + UTP  (cytosol)
   KEGG R00156; MetaNetX MNXR101935

3. ATP:GDP phosphotransferase (rxn00237_c0), EC 2.7.4.6
   ATP + GDP ⇌ ADP + GTP  (cytosol)
   KEGG R00330; MetaNetX MNXR96119

4. ATP:nucleoside-diphosphate phosphotransferase (rxn00238_c0), EC 2.7.4.6
   ATP + NDP ⇌ ADP + NTP  (cytosol)
   KEGG R00331; MetaNetX MNXR106478

5. ATP:CMP phosphotransferase (rxn00364_c0), EC 2.7.4.22, 2.7.4.14, 2.7.4.5
   ATP + H+ + CMP → ADP + CDP  (cytosol)
   Genes: Rectum_out_p_ctg_gfa_seq_fa_len_linear_f_1288111_1288803 or Rectum_out_p_ctg_gfa_seq_fa_len_linear_f_1393803_1394441
   KEGG R00512; MetaNetX MNXR97047

6. ATP:CDP phosphotransferase (rxn00409_c0), EC 2.7.4.6
   ATP + CDP ⇌ ADP + CTP  (cytosol)
   KEGG R00570; MetaNetX MNXR101936

7. ATP:IDP phosphotransferase (rxn00515_c0), EC 2.7.4.6
   ATP + IDP ⇌ ADP + ITP  (cytosol)
   KEGG R00722; MetaNetX MNXR101941

8. ATP:dADP phosphotransferase (rxn00839_c0), EC 2.7.4.6
   ATP + dADP ⇌ ADP + dATP  (cytosol)
   KEGG R01137; MetaNetX MNXR101940

9. ATP:dCMP phosphotransferase (rxn01219_c0), EC 2.7.4.22, 2.7.4.14, 2.7.4.5
   ATP + H+ + dCMP ⇌ ADP + dCDP  (cytosol)
   Genes: Rectum_out_p_ctg_gfa_seq_fa_len_linear_f_1288111_1288803 or Rectum_out_p_ctg_gfa_seq_fa_len_linear_f_1393803_1394441
   KEGG R01665; MetaNetX MNXR97053

10. ATP:dCDP phosphotransferase (rxn01673_c0), EC 2.7.4.6
   ATP + dCDP ⇌ ADP + dCTP  (cytosol)
   KEGG R02326; MetaNetX MNXR101939

11. ATP:dGDP phosphotransferase (rxn01353_c0), EC 2.7.4.6
   ATP + dGDP ⇌ ADP + dGTP  (cytosol)
   KEGG R01857; MetaNetX MNXR96118

12. ATP:dTDP phosphotransferase (rxn01512_c0), EC 2.7.4.6
   ATP + dTDP ⇌ ADP + TTP  (cytosol)
   KEGG R02093; MetaNetX MNXR101937

13. ATP:dUDP phosphotransferase (rxn01678_c0), EC 2.7.4.6
   ATP + dUDP ⇌ ADP + dUTP  (cytosol)
   KEGG R02331; MetaNetX MNXR101938

14. ATP:dIDP phosphotransferase (rxn02517_c0), EC 2.7.4.6
   ATP + dIDP ⇌ ADP + dITP  (cytosol)
   KEGG R03530; MetaNetX MNXR101934

Genes: Rectum_out_p_ctg_gfa_seq_fa_len_linear_f_1288111_1288803, Rectum_out_p_ctg_gfa_seq_fa_len_linear_f_1393803_1394441